CoA synthesis in Clostridium botulinum CDC66177
Subsystem of AGORA2 Clostridium botulinum CDC66177, a genome-scale metabolic model of Clostridium botulinum CDC66177, version 2.01. It holds 11 reactions and 10 genes.

1. 2 dehydropantoate formaldehyde lyase 3 methyl 2 oxobutanoate forming (2DHPL)
   2-Dehydropantoate <=> 3-methyl-2-oxobutanoate + formaldehyde  (cytosol)
   Genes: B710_RS0102990

2. acyl-carrier protein synthase (ACPS1), EC 2.7.8.7
   apoprotein + CoA => acyl carrier protein + H+ + adenosine 3,5-bismonophosphate(4-)  (cytosol)
   Genes: B710_RS0100795 or (WP_017353983.1 or B710_RS0116510)

3. 2-dehydropantoate 2-reductase (DPR), EC 1.1.1.169
   2-Dehydropantoate + H+ + NADPH => NADP+ + (R)-Pantoate  (cytosol)
   Genes: 1221327.3.1543.peg

4. pantothenate synthase (PANTS), EC 6.3.2.1
   beta-alanine + ATP + (R)-Pantoate => AMP + H+ + (R)-Pantothenate + Diphosphate  (cytosol)

5. Pantothenate Kinase (PNTK), EC 2.7.1.33
   ATP + (R)-Pantothenate => D-4-Phosphopantothenate + ADP + H+  (cytosol)
   Genes: 1221327.3.2251_9.peg

6. Phosphopantothenate-Cysteine Ligase (PPNCL3), EC 6.3.2.-, 6.3.2.5
   D-4-Phosphopantothenate + ATP + L-cysteine => N-((R)-4-Phosphopantothenoyl)-L-cysteine + AMP + H+ + Diphosphate  (cytosol)
   Genes: B710_RS0107480

7. Phosphopantothenoylcysteine Decarboxylase (PPCDC), EC 4.1.1.36
   N-((R)-4-Phosphopantothenoyl)-L-cysteine + H+ => CO2 + Pantetheine 4-phosphate  (cytosol)
   Genes: 1221327.3.1412.peg

8. Phosphopantetheine Adenylyltransferase (Ec 2.7.7.3) (PTPAT)
   ATP + H+ + Pantetheine 4-phosphate => Dephospho-CoA + Diphosphate  (cytosol)
   Genes: 1221327.3.1429_15.peg

9. Dephospho Coenzyme A Kinase (DPCOAK), EC 2.7.1.24
   ATP + Dephospho-CoA => ADP + CoA + H+  (cytosol)
   Genes: 1221327.3.2063_12.peg

10. ATP:Pantothenate 4-Phosphotransferase (r0578), EC 2.7.1.33
   ATP + pantetheine <=> ADP + H+ + Pantetheine 4-phosphate  (cytosol)
   Genes: 1221327.3.2251_9.peg

11. (R)-4-Phosphopantothenate:L-Cysteine Ligase Ec:6.3.2.5 (r0671)
   D-4-Phosphopantothenate + CTP + L-cysteine => N-((R)-4-Phosphopantothenoyl)-L-cysteine + CMP + H+ + Diphosphate  (cytosol)
   Genes: 1221327.3.1412.peg